Recon2.2_FBC_trimmed_final (PhysiCelldFBA/dfba_sbml_models): genome-scale metabolic model of an organism or community that the file does not name
File Recon2.2_FBC_trimmed_final.xml in the GitHub repository PhysiCelldFBA/dfba_sbml_models.

The model has 4786 reactions, 2570 metabolites and 1412 genes. Metabolites by compartment: cytoplasm 928, mitochondrion 436, extracellular space 411, endoplasmic reticulum 221, peroxisome 205, Golgi apparatus 167, lysosome 128, nucleus 73, mitochondrial intermembrane space 1.
The model file names no subsystems; reactions are grouped by the subsystem or pathway that their identifiers have in BiGG, VMH, KEGG or MetaCyc, so a group may be only a fragment of its pathway.

Subsystems (reactions, genes):
- Transport, extracellular: 1338, 220
- Fatty acid oxidation: 356, 66
- Exchange and demand reactions: 290, 0
- Reactions with no subsystem: 247, 177
- Transport, Mitochondrial: 236, 30
- Drug metabolism: 199, 23
- Transport, Endoplasmic Reticular: 118, 9
- Transport: 103, 51
- Transport, Peroxisomal: 89, 9
- Keratan sulfate degradation: 74, 10
- Nucleotides: 72, 33
- Carnitine shuttle: 72, 6
- Nucleotide Salvage Pathway: 63, 85
- Transport, Lysosomal: 62, 23
- Keratan sulfate biosynthesis: 59, 21
- N-Glycan biosynthesis: 54, 18
- Inositol phosphate metabolism: 49, 56
- Transport, Golgi Apparatus: 48, 7
- Steroid Metabolism: 47, 40
- Folate Metabolism: 45, 20
- Transport, Nuclear: 45, 0
- Sphingolipid metabolism: 44, 39
- Glycerophospholipid metabolism: 43, 66
- Blood Group Biosynthesis: 42, 9
- Bile acid synthesis: 40, 30
- Bile Acid Biosynthesis: 35, 17
- Valine, leucine, and isoleucine metabolism: 34, 38
- Cholesterol metabolism: 33, 18
- Fatty acid synthesis: 30, 13
- Glycolysis / Gluconeogenesis: 29, 53
- Cofactor and Prosthetic Group Biosynthesis: 28, 26
- Tyrosine metabolism: 27, 35
- Tryptophan metabolism: 25, 22
- VITAMIN A METABOLISM: 25, 11
- Arginine and proline metabolism: 24, 18
- Alternate Carbon Metabolism: 24, 44
- EICOSANOID METABOLISM: 24, 18
- Fatty acid elongation: 23, 8
- Pyruvate metabolism: 19, 37
- Glycine, serine and threonine metabolism: 18, 14
- Fatty Acid Metabolism: 18, 9
- Fatty acid activation: 17, 7
- Cysteine Metabolism: 16, 13
- Citric Acid Cycle: 16, 24
- Urea cycle/amino group metabolism: 15, 16
- Fructose and mannose metabolism: 15, 21
- Pyrimidine catabolism: 14, 9
- Ubiquinone Biosynthesis: 14, 4
- Purine metabolism: 14, 8
- Purine and Pyrimidine Biosynthesis: 14, 15
- Pentose phosphate pathway: 14, 11
- NAD Metabolism: 13, 13
- Purine catabolism: 13, 14
- N-Glycan Degradation: 12, 11
- Alanine and Aspartate Metabolism: 12, 13
- Biotin metabolism: 11, 2
- Histidine metabolism: 11, 18
- TETRAHYDROBIOPTERIN METABOLISM: 11, 6
- Triacylglycerol Synthesis: 10, 25
- PHOSPHATIDYLINOSITOL PHOSPHATE METABOLISM: 10, 6
- beta-Alanine metabolism: 9, 18
- Glutamate metabolism: 9, 12
- Glutathione metabolism: 9, 13
- Oxidative Phosphorylation: 9, 100
- Pentose and glucuronate interconversions: 8, 1
- Aminosugar metabolism: 8, 9
- Fatty acid oxidation, peroxisome: 8, 6
- COA SYNTHESIS: 8, 9
- UREA CYCLE: 8, 3
- Pyrimidine synthesis: 8, 6
- Propanoate metabolism: 7, 16
- Taurine and hypotaurine metabolism: 7, 5
- Methionine and cysteine metabolism: 7, 8
- O-Glycan biosynthesis: 7, 20
- Glyoxylate and dicarboxylate metabolism: 7, 13
- Starch and sucrose metabolism: 7, 12
- Nucleotide interconversion: 7, 9
- Lysine metabolism: 6, 7
- Methylglyoxal Metabolism: 6, 7
- Steroid biosynthesis: 6, 7
- Pyrimidine metabolism: 6, 5
- Cell Envelope Biosynthesis: 6, 12
- Ascorbate and aldarate metabolism: 5, 3
- Heme Biosynthesis: 5, 3
- Galactose metabolism: 5, 9
- Glycine and Serine Metabolism: 5, 4
- Hyaluronan metabolism: 5, 7
- CoA Catabolism: 5, 11
- Thiamine metabolism: 5, 2
- Intracellular demand: 5, 0
- Membrane Lipid Metabolism: 4, 4
- R Group Synthesis: 4, 0
- Methionine Metabolism: 4, 6
- Tetrahydrobiopterin: 4, 3
- C5-Branched dibasic acid metabolism: 4, 3
- Phenylalanine metabolism: 4, 9
- Glycosphingolipid metabolism: 4, 0
- Squalene and cholesterol synthesis: 4, 4
- Heme Degradation: 3, 5
- D-Alanine metabolism: 3, 3
- Aminosugars metabolism: 2, 2
- Vitamin B2 metabolism: 2, 5
- ROS Detoxification: 2, 1
- Tyrosine, Tryptophan, and Phenylalanine Metabolism: 2, 3
- Exchange/demand reaction: 2, 0
- CYP Metabolism: 2, 4
- Anaplerotic Reactions: 2, 3
- Vitamin D: 2, 0
- VITAMIN D METABOLISM: 2, 1
- Purine synthesis: 2, 0
- Secondary transporters: 2, 1
- Murein Recycling: 1, 1
- Butanoate metabolism: 1, 7
- Nucleotide Metabolism: 1, 2
- Polyprenyl Metabolism: 1, 0
- Riboflavin metabolism: 1, 2
- Methane metabolism: 1, 1
- Proline Metabolism: 1, 0
- Glyoxylate Metabolism: 1, 1
- Nitrogen metabolism: 1, 10
- Tyr, Phe, Trp Biosynthesis: 1, 1
- CoA Biosynthesis: 1, 1
- Redox Metabolism: 1, 2
- Vitamin B6 metabolism: 1, 1
- ANDROGEN AND ESTROGEN SYNTHESIS AND METABOLISM: 1, 1
- Porphyrin and chlorophyll metabolism: 1, 1
- Pyrimidine Biosynthesis: 1, 1
- Transport, Glycosomal: 1, 0
- Transport of unknown mechanism: 1, 0
- Transport, mitochondria: 1, 0
- Biomass and maintenance functions: 1, 0

Biomass reaction protein component of biomass: 0.71619 L-alanine + 0.508867 L-argininium(1+) + 0.395779 L-asparagine + 0.499448 L-aspartate(1-) + 29.2504 ATP(4-) + 0.0659646 L-cysteine + 0.461756 L-glutamine + 0.546558 L-glutamate(1-) + 0.7633 glycine + 29.2504 water + 0.179051 L-histidine + 0.405212 L-isoleucine + 0.77272 L-leucine + 0.838683 L-lysinium(1+) + 0.216742 L-methionine + 0.367521 L-phenylalanine + 0.584249 L-proline + 0.555992 L-serine + 0.442904 L-threonine + 0.018847 L-tryptophan + 0.226161 L-tyrosine + 0.499448 L-valine => 29.2504 ADP(3-) + protein component of biomass + 29.2504 proton + 29.2504 hydrogenphosphate

Biomass reaction lipid component of biomass: 0.21032 cholesterol + 0.120186 cardiolipin + 0.240361 1-phosphatidyl-1D-myo-inositol(1-) + 1.59237 phosphatidylcholine + 0.570866 phosphatidylethanolamine + 0.0300412 phosphatidylglycerol(1-) + 0.0600928 phosphatidyl-L-serine(1-) + 0.180268 sphingomyelin d18:1(1+) => lipid component of biomass